Pathway: Biosynthesis of cofactors - Mycoplasmopsis canis LV
KEGG pathway mcas01240
Organism: Mycoplasmopsis canis LV (Prokaryotes > Bacteria > Mycoplasmatota > Mycoplasmopsis)
Projected from a reference pathway through KEGG orthologs, so not all of it need apply to this organism.
Class: Pathway map

Pyrimidine ribonucleotide biosynthesis, UMP => UDP/UTP,CDP/CTP (module M00052, partly present)
1) UMP <=> UDP. ATP + UMP <=> ADP + UDP (R00158, EC 2.7.4.22). Catalysed by uridylate kinase: AAW50_00110.
2) UDP <=> UTP. Reaction R00156. No gene is listed for this step.
3) UTP => CTP. ATP + UTP + Ammonia <=> ADP + Orthophosphate + CTP (R00571, EC 6.3.4.2). Catalysed by CTP synthase: AAW50_01275. Alternatively: ATP + UTP + L-Glutamine + H2O <=> ADP + Orthophosphate + CTP + L-Glutamate (R00573, EC 6.3.4.2). Catalysed by CTP synthase: AAW50_01275.
4) CTP <=> CDP. Reaction R00570. No gene is listed for this step.

C1-unit interconversion, prokaryotes (module M00140, partly present)
1) Tetrahydrofolate => 5,10-Methylenetetrahydrofolate. 5,10-Methylenetetrahydrofolate + Glycine + H2O <=> Tetrahydrofolate + L-Serine (R00945, EC 2.1.2.1). Catalysed by glycine hydroxymethyltransferase: glyA (AAW50_00865).
2) 5,10-Methylenetetrahydrofolate <=> 5,10-Methenyltetrahydrofolate. 5,10-Methylenetetrahydrofolate + NADP+ <=> 5,10-Methenyltetrahydrofolate + NADPH (R01220, EC 1.5.1.5). Catalysed by methylenetetrahydrofolate dehydrogenase (NADP+) / methenyltetrahydrofolate cyclohydrolase: AAW50_00210.
3) 5,10-Methenyltetrahydrofolate <=> 10-Formyltetrahydrofolate. 5,10-Methenyltetrahydrofolate + H2O <=> 10-Formyltetrahydrofolate + H+ (R01655, EC 3.5.4.9). Catalysed by methylenetetrahydrofolate dehydrogenase (NADP+) / methenyltetrahydrofolate cyclohydrolase: AAW50_00210.
4) 10-Formyltetrahydrofolate => Tetrahydrofolate. Reaction R00943. No gene is listed for this step.

Further reactions
* L-Glutamate => L-Glutamyl-tRNA(Glu). tRNA(Glu) + L-Glutamate + ATP <=> L-Glutamyl-tRNA(Glu) + Diphosphate + AMP (R05578, EC 6.1.1.24). Catalysed by nondiscriminating glutamyl-tRNA synthetase: AAW50_02940.
* 5-Amino-6-(5'-phospho-D-ribitylamino)uracil => 5-Amino-6-(1-D-ribitylamino)uracil. 5-Amino-6-(5'-phospho-D-ribitylamino)uracil + H2O <=> 5-Amino-6-(1-D-ribitylamino)uracil + Orthophosphate (R07280, EC 3.1.3.104). Catalysed by 5-amino-6-(5-phospho-D-ribitylamino)uracil phosphatase: AAW50_00180.
* Riboflavin => FMN. ATP + Riboflavin <=> ADP + FMN (R00549, EC 2.7.1.26). Catalysed by riboflavin kinase / FMN adenylyltransferase: AAW50_02730.
* FMN => FAD. ATP + FMN <=> Diphosphate + FAD (R00161, EC 2.7.7.2). Catalysed by riboflavin kinase / FMN adenylyltransferase: AAW50_02730.
* Adenylyl-[sulfur-carrier protein] => Thiocarboxy-[sulfur-carrier protein]. [Enzyme]-S-sulfanylcysteine + Adenylyl-[sulfur-carrier protein] + Reduced acceptor <=> AMP + Thiocarboxy-[sulfur-carrier protein] + [Enzyme]-cysteine + Acceptor (R07461, EC 2.8.1.4). Catalysed by tRNA uracil 4-sulfurtransferase: AAW50_02285.
* Nicotinate D-ribonucleotide => Deamino-NAD+. ATP + Nicotinate D-ribonucleotide <=> Diphosphate + Deamino-NAD+ (R03005, EC 2.7.7.18). Catalysed by nicotinate-nucleotide adenylyltransferase: nadD (AAW50_02960).
* Deamino-NAD+ => NAD+. ATP + Deamino-NAD+ + Ammonia <=> AMP + Diphosphate + NAD+ (R00189, EC 6.3.1.5). Catalysed by NAD+ synthase: AAW50_01225.
* Dihydrofolate <=> Tetrahydrofolate. Tetrahydrofolate + NAD+ <=> Dihydrofolate + NADH + H+ (R00936, EC 1.5.1.3). Catalysed by dihydrofolate reductase: AAW50_00835.
* Dihydrofolate <=> Tetrahydrofolate. Tetrahydrofolate + NADP+ <=> Dihydrofolate + NADPH + H+ (R00939, EC 1.5.1.3). Catalysed by dihydrofolate reductase: AAW50_00835.
* Pantetheine 4'-phosphate => Dephospho-CoA. ATP + Pantetheine 4'-phosphate <=> Diphosphate + Dephospho-CoA (R03035, EC 2.7.7.3). Catalysed by pantetheine-phosphate adenylyltransferase: coaD (AAW50_02165).
* Dephospho-CoA => CoA. ATP + Dephospho-CoA <=> ADP + CoA (R00130, EC 2.7.1.24). Catalysed by dephospho-CoA kinase: AAW50_00535.
* 3-Aminopropanal => beta-Alanine. 3-Aminopropanal + NAD+ + H2O <=> beta-Alanine + NADH + H+ (R00904, EC 1.2.1.3). Catalysed by aldehyde dehydrogenase (NAD+): AAW50_02500.
* AMP => ADP. ATP + AMP <=> 2 ADP (R00127, EC 2.7.4.3). Catalysed by adenylate kinase: AAW50_02685.
* Dihydrofolate <=> Folate. Dihydrofolate + NAD+ <=> Folate + NADH + H+ (R02235, EC 1.5.1.3). Catalysed by dihydrofolate reductase: AAW50_00835.
* Folate => Tetrahydrofolate. Tetrahydrofolate + 2 NAD+ <=> Folate + 2 NADH + 2 H+ (R00937, EC 1.5.1.3). Catalysed by dihydrofolate reductase: AAW50_00835.
* Folate => Tetrahydrofolate. Tetrahydrofolate + 2 NADP+ <=> Folate + 2 NADPH + 2 H+ (R00940, EC 1.5.1.3). Catalysed by dihydrofolate reductase: AAW50_00835.
* Dihydrofolate <=> Folate. Dihydrofolate + NADP+ <=> Folate + NADPH + H+ (R02236, EC 1.5.1.3). Catalysed by dihydrofolate reductase: AAW50_00835.
* Enzyme N6-(dihydrolipoyl)lysine <=> Enzyme N6-(lipoyl)lysine. Enzyme N6-(dihydrolipoyl)lysine + NAD+ <=> Enzyme N6-(lipoyl)lysine + NADH + H+ (R07618, EC 1.8.1.4). Catalysed by dihydrolipoyl dehydrogenase: AAW50_01890.
* L-Methionine => S-Adenosyl-L-methionine. Orthophosphate + Diphosphate + S-Adenosyl-L-methionine <=> ATP + L-Methionine + H2O (R00177, EC 2.5.1.6). Catalysed by S-adenosylmethionine synthetase: AAW50_02320.
* Nicotinate => Nicotinate D-ribonucleotide. Nicotinate D-ribonucleotide + Diphosphate + ADP + Orthophosphate <=> Nicotinate + 5-Phospho-alpha-D-ribose 1-diphosphate + ATP + H2O + H+ (R01724, EC 6.3.4.21). Catalysed by nicotinate phosphoribosyltransferase: AAW50_02245.
* 7,8-Dihydrobiopterin => Tetrahydrobiopterin. Tetrahydrobiopterin + NADP+ <=> 7,8-Dihydrobiopterin + NADPH + H+ (R11765, EC 1.5.1.3). Catalysed by dihydrofolate reductase: AAW50_00835.
